Taurine and hypotaurine metabolism in Metallosphaera sedula (strain ATCC 51363 / DSM 5348)
Subsystem of Path2Models BMID000000141490, a genome-scale metabolic model of Metallosphaera sedula (strain ATCC 51363 / DSM 5348). It holds 1 reaction and 2 genes.
The model assigns no subsystems; reactions are grouped by the KEGG pathway of their KEGG reaction, so a group may be only a fragment of its pathway. Arrows are two-way because the pipeline did not curate directions.

- H2O + NAD(+) + L-glutamate ⇌ H(+) + NADH(2-) + NH4(+) + 2-oxoglutarate in the intracellular. L-glutamate:NAD+ oxidoreductase (deaminating) (EC 1.4.1.2, 1.4.1.3, 1.4.1.4), encoded by MSED_RS10620 [Msed_2074] or MSED_RS08585 [Msed_1684].